A KEGG organism pathway
Organism: Synechococcus sp. RCC307 (Prokaryotes > Bacteria > Cyanobacteriota > Synechococcus)
Genes are placed on KEGG's reference pathway by orthology. The organism may not use every step.

Genes:
- htpG (SynRCC307_1371): Chaperone protein htpG [K04079]
- SynRCC307_2384: Molecular chaperone (small heat shock protein) [K13993]

Name of this pathway: Protein processing in endoplasmic reticulum - Synechococcus sp. RCC307
KEGG pathway syr04141
Class: Genetic Information Processing > Folding, sorting and degradation
